Reactions with no subsystem in Geobacter pickeringii (part 2 of 2)
Subsystem of KBase model GCF_000817955.1, a genome-scale metabolic model of Geobacter pickeringii. It holds 217 reactions and 166 genes.

- NADPH + H+ + 4-methyl-3-oxo-hexanoyl-ACP ⇌ NADP + 4-methyl-3-hydroxy-hexanoyl-ACP in the cytosol. 4-methyl-3-oxo-hexanoyl-ACP:NADP+ oxidoreductase (EC 1.1.1.0), encoded by GPICK_RS03490 and GPICK_RS07935 and GPICK_RS15425.
- 4-methyl-3-hydroxy-hexanoyl-ACP → H2O + 4-methyl-trans-hex-2-enoyl-ACP in the cytosol. 4-methyl-3-hydroxy-hexanoyl-ACP hydro-lyase (EC 4.2.1.0), no gene assigned.
- NADH + H+ + 4-methyl-trans-hex-2-enoyl-ACP → NAD + 4-methyl-hexanoyl-ACP in the cytosol. 4-methyl-trans-hex-2-enoyl-ACP:NAD+ oxidoreductase (A-specific) (EC 1.3.1.0), encoded by GPICK_RS12320.
- Malonyl-acyl-carrierprotein- + 4-methyl-hexanoyl-ACP → CO2 + ACP + 6-methyl-3-oxo-octanoyl-ACP in the cytosol. 4-methyl-hexanoyl-ACP:malonyl-[acyl-carrier-protein] C-acyltransferase (decarboxylating) (EC 2.3.1.0), encoded by GPICK_RS15035 and GPICK_RS07945 and GPICK_RS15435 and GPICK_RS07925 and GPICK_RS15430.
- NADPH + H+ + 6-methyl-3-oxo-octanoyl-ACP ⇌ NADP + 6-methyl-3-hydroxy-octanoyl-ACP in the cytosol. 6-methyl-3-oxo-octanoyl-ACP:NADP+ oxidoreductase (EC 1.1.1.0), encoded by GPICK_RS03490 and GPICK_RS07935 and GPICK_RS15425.
- 6-methyl-3-hydroxy-octanoyl-ACP → H2O + 6-methyl-trans-oct-2-enoyl-ACP in the cytosol. 6-methyl-3-hydroxy-octanoyl-ACP hydro-lyase (EC 4.2.1.0), no gene assigned.
- NADH + H+ + 6-methyl-trans-oct-2-enoyl-ACP → NAD + 6-methyl-octanoyl-ACP in the cytosol. 6-methyl-trans-oct-2-enoyl-ACP:NAD+ oxidoreductase (A-specific) (EC 1.3.1.0), encoded by GPICK_RS12320.
- Malonyl-acyl-carrierprotein- + 6-methyl-octanoyl-ACP → CO2 + ACP + 8-methyl-3-oxo-decanoyl-ACP in the cytosol. 6-methyl-octanoyl-ACP:malonyl-[acyl-carrier-protein] C-acyltransferase (decarboxylating) (EC 2.3.1.0), encoded by GPICK_RS15035 and GPICK_RS07945 and GPICK_RS15435 and GPICK_RS07925 and GPICK_RS15430.
- NADPH + H+ + 8-methyl-3-oxo-decanoyl-ACP ⇌ NADP + 8-methyl-3-hydroxy-decanoyl-ACP in the cytosol. 8-methyl-3-oxo-decanoyl-ACP:NADP+ oxidoreductase (EC 1.1.1.0), encoded by GPICK_RS15425 and GPICK_RS03490 and GPICK_RS07935.
- 8-methyl-3-hydroxy-decanoyl-ACP → H2O + 8-methyl-trans-dec-2-enoyl-ACP in the cytosol. 8-methyl-3-hydroxy-decanoyl-ACP hydro-lyase (EC 4.2.1.0), no gene assigned.
- NADH + H+ + 8-methyl-trans-dec-2-enoyl-ACP → NAD + 8-methyl-decanoyl-ACP in the cytosol. 8-methyl-trans-dec-2-enoyl-ACP:NAD+ oxidoreductase (A-specific) (EC 1.3.1.0), encoded by GPICK_RS12320.
- Malonyl-acyl-carrierprotein- + 8-methyl-decanoyl-ACP → CO2 + ACP + 10-methyl-3-oxo-dodecanoyl-ACP in the cytosol. 8-methyl-decanoyl-ACP:malonyl-[acyl-carrier-protein] C-acyltransferase (decarboxylating) (EC 2.3.1.0), encoded by GPICK_RS15035 and GPICK_RS07945 and GPICK_RS15435 and GPICK_RS07925 and GPICK_RS15430.
- NADPH + H+ + 10-methyl-3-oxo-dodecanoyl-ACP ⇌ NADP + 10-methyl-3-hydroxy-dodecanoyl-ACP in the cytosol. 10-methyl-3-oxo-dodecanoyl-ACP:NADP+ oxidoreductase (EC 1.1.1.0), encoded by GPICK_RS15425 and GPICK_RS03490 and GPICK_RS07935.
- 10-methyl-3-hydroxy-dodecanoyl-ACP → H2O + 10-methyl-trans-dodec-2-enoyl-ACP in the cytosol. 10-methyl-3-hydroxy-dodecanoyl-ACP hydro-lyase (EC 4.2.1.0), no gene assigned.
- NADH + H+ + 10-methyl-trans-dodec-2-enoyl-ACP → NAD + 10-methyl-dodecanoyl-ACP in the cytosol. 10-methyl-trans-dodec-2-enoyl-ACP:NAD+ oxidoreductase (A-specific) (EC 1.3.1.0), encoded by GPICK_RS12320.
- Malonyl-acyl-carrierprotein- + 10-methyl-dodecanoyl-ACP → CO2 + ACP + 12-methyl-3-oxo-tetra-decanoyl-ACP in the cytosol. 10-methyl-dodecanoyl-ACP:malonyl-[acyl-carrier-protein] C-acyltransferase (decarboxylating) (EC 2.3.1.0), encoded by GPICK_RS15035 and GPICK_RS07945 and GPICK_RS15435 and GPICK_RS07925 and GPICK_RS15430.
- NADPH + H+ + 12-methyl-3-oxo-tetra-decanoyl-ACP ⇌ NADP + 12-methyl-3-hydroxy-tetra-decanoyl-ACP in the cytosol. 12-methyl-3-oxo-tetra-decanoyl-ACP:NADP+ oxidoreductase (EC 1.1.1.0), encoded by GPICK_RS15425 and GPICK_RS03490 and GPICK_RS07935.
- 12-methyl-3-hydroxy-tetra-decanoyl-ACP → H2O + 12-methyl-trans-tetra-dec-2-enoyl-ACP in the cytosol. 12-methyl-3-hydroxy-tetra-decanoyl-ACP hydro-lyase (EC 4.2.1.0), no gene assigned.
- NADH + H+ + 12-methyl-trans-tetra-dec-2-enoyl-ACP → NAD + 12-methyl-tetra-decanoyl-ACP in the cytosol. 12-methyl-trans-tetra-dec-2-enoyl-ACP:NAD+ oxidoreductase (A-specific) (EC 1.3.1.0), encoded by GPICK_RS12320.
- Malonyl-acyl-carrierprotein- + 12-methyl-tetra-decanoyl-ACP → CO2 + ACP + 14-methyl-3-oxo-hexa-decanoyl-ACP in the cytosol. 12-methyl-tetra-decanoyl-ACP:malonyl-[acyl-carrier-protein] C-acyltransferase (decarboxylating) (EC 2.3.1.0), encoded by GPICK_RS07945 and GPICK_RS15035 and GPICK_RS15435 and GPICK_RS07925 and GPICK_RS15430.
- NADPH + H+ + 14-methyl-3-oxo-hexa-decanoyl-ACP ⇌ NADP + 14-methyl-3-hydroxy-hexa-decanoyl-ACP in the cytosol. 14-methyl-3-oxo-hexa-decanoyl-ACP:NADP+ oxidoreductase (EC 1.1.1.0), encoded by GPICK_RS03490 and GPICK_RS07935 and GPICK_RS15425.
- 14-methyl-3-hydroxy-hexa-decanoyl-ACP → H2O + 14-methyl-trans-hexa-dec-2-enoyl-ACP in the cytosol. 14-methyl-3-hydroxy-hexa-decanoyl-ACP hydro-lyase (EC 4.2.1.0), no gene assigned.
- NADH + H+ + 14-methyl-trans-hexa-dec-2-enoyl-ACP → NAD + 14-methyl-hexa-decanoyl-ACP in the cytosol. 14-methyl-trans-hexa-dec-2-enoyl-ACP:NAD+ oxidoreductase (A-specific) (EC 1.3.1.0), encoded by GPICK_RS12320.
- 24 UDP-N-acetylglucosamine + Anteisoheptadecanoyllipoteichoic acid (n=24), linked, unsubstituted ⇌ 24 UDP + Anteisoheptadecanoyllipoteichoic acid (n=24), linked, N-acetyl-D-glucosamine in the cytosol. anteisoheptadecanoyl-lipoteichoic acid synthesis (n=24), linked, N-acetylglucosamine substituted (EC 2.7.8.-), encoded by GPICK_RS07745.
- Citrate ⇌ Isocitrate in the cytosol. citrate hydroxymutase (EC 4.2.1.3), encoded by GPICK_RS11525 and GPICK_RS07405.
- → DNA replication in the cytosol. DNA replication, encoded by GPICK_RS06475 and GPICK_RS10780 and GPICK_RS10320 and GPICK_RS15670 and GPICK_RS00010 and GPICK_RS06480 and GPICK_RS00020 and GPICK_RS15225 and GPICK_RS10215 and GPICK_RS12560 and GPICK_RS02130 and GPICK_RS00380 and GPICK_RS00005 and GPICK_RS11035 and GPICK_RS00025 and GPICK_RS02265.
- Isopentenyldiphosphate + all-trans-Heptaprenyl diphosphate → PPi + H+ + Farnesylfarnesylgeraniol in the cytosol. rxn12008 (EC 2.5.1.-), encoded by GPICK_RS05645.
- H2O + gly-asp-L ⇌ Glycine + L-Aspartate in the cytosol. aminopeptidase (EC 3.4.13.18), encoded by GPICK_RS00900 or GPICK_RS05575.
- H2O + Gly-Phe ⇌ Glycine + L-Phenylalanine in the cytosol. Gly-Phe aminopeptidase (EC 3.4.11.2), encoded by GPICK_RS00900 or GPICK_RS05575.
- H2O + L-alanylglycine ⇌ Glycine + L-Alanine in the cytosol. aminopeptidase (EC 3.4.13.18), encoded by GPICK_RS00900 or GPICK_RS05575.
- H2O + Gly-Tyr ⇌ Glycine + L-Tyrosine in the cytosol. Gly-Try aminopeptidase (EC 3.4.11.2), encoded by GPICK_RS00900 or GPICK_RS05575.
- H2O + Gly-Gln ⇌ Glycine + L-Glutamine in the cytosol. aminopeptidase (EC 3.4.13.18), encoded by GPICK_RS00900 or GPICK_RS05575.
- H2O + Gly-Cys ⇌ Glycine + L-Cysteine in the cytosol. Gly-Cys aminopeptidase (EC 3.4.11.2), encoded by GPICK_RS00900 or GPICK_RS05575.
- H2O + gly-glu-L ⇌ L-Glutamate + Glycine in the cytosol. methionyl aminopeptidase, encoded by GPICK_RS00900 or GPICK_RS05575.
- ATP + L-Glutamate + 10-Formyltetrahydrofolate → ADP + Phosphate + H+ + 10-Formyl-THF-L-glutamate in the cytosol. 10-Formyltetrahydrofolate:L-glutamate ligase (ADP-forming) (EC 6.3.2.12, 6.3.2.17), encoded by GPICK_RS11750.
- H2O + ala-L-glu-L ⇌ L-Glutamate + L-Alanine in the cytosol. methionyl aminopeptidase, encoded by GPICK_RS00900 or GPICK_RS05575.
- 2-Oxoglutarate + 4-Hydroxy-L-glutamate ⇌ L-Glutamate + 4-Hydroxy-2-oxoglutarate in the cytosol. 4-Hydroxy-L-glutamate:2-oxoglutarate aminotransferase (EC 2.6.1.23), encoded by GPICK_RS09910 and GPICK_RS05085.
- H2O + ala-L-Thr-L ⇌ L-Alanine + L-Threonine in the cytosol. methionyl aminopeptidase, encoded by GPICK_RS00900 or GPICK_RS05575.
- H2O + Ala-Gln ⇌ L-Alanine + L-Glutamine in the cytosol. aminopeptidase (EC 3.4.13.18), encoded by GPICK_RS00900 or GPICK_RS05575.
- H2O + ala-L-asp-L ⇌ L-Alanine + L-Aspartate in the cytosol. aminopeptidase (EC 3.4.13.18), encoded by GPICK_RS00900 or GPICK_RS05575.
- H2O + Ala-His ⇌ L-Alanine + L-Histidine in the cytosol. aminopeptidase (EC 3.4.13.18), encoded by GPICK_RS00900 or GPICK_RS05575.
- H2O + H+ + met-L-ala-L ⇌ L-Alanine + L-Methionine in the cytosol. methionyl aminopeptidase, encoded by GPICK_RS00900 or GPICK_RS05575.
- H2O + Gly-Met ⇌ Glycine + L-Methionine in the cytosol. aminopeptidase (EC 3.4.13.18), encoded by GPICK_RS00900 or GPICK_RS05575.
- H2O + Gly-Leu ⇌ Glycine + L-Leucine in the cytosol. Gly-Leu aminopeptidase (EC 3.4.11.2), encoded by GPICK_RS00900 or GPICK_RS05575.
- H2O + gly-asn-L ⇌ Glycine + L-Asparagine in the cytosol. methionyl aminopeptidase, encoded by GPICK_RS00900 or GPICK_RS05575.
- NAD + TTP ⇌ NADP + H+ + dTDP in the cytosol. NAD kinase (dTTP) (EC 2.7.1.23), encoded by GPICK_RS05390.
- 24 UDP-N-acetylglucosamine + Palmitoyllipoteichoic acid (n=24), linked, unsubstituted ⇌ 24 UDP + Palmitoyllipoteichoic acid (n=24), linked, N-acetyl-D-glucosamine in the cytosol. palmitoyl-lipoteichoic acid synthesis (n=24), linked, N-acetylglucosamine substituted (EC 2.7.8.-), encoded by GPICK_RS07745.
- H2O + gly-pro-L → Glycine + L-Proline in the cytosol. methionyl aminopeptidase, encoded by GPICK_RS00900 or GPICK_RS05575.
- O2 + 2 2-Methylbutyryl-CoA → 2 H2O + 2 Tiglyl-CoA in the cytosol. (S)-2-methylbutanoyl-CoA:oxygen 2,3-oxidoreductase (EC 1.3.99.2), encoded by GPICK_RS12090 or (GPICK_RS16120 and GPICK_RS16145).
- ATP + CoA + fa4 → PPi + AMP + fa4coa in the cytosol. FACOAL150(anteiso) (EC 6.2.1.3), encoded by GPICK_RS08980 and GPICK_RS01135 and GPICK_RS07790 and GPICK_RS07440.
- 24 UDP-N-acetylglucosamine + Anteisopentadecanoyllipoteichoic acid (n=24), linked, unsubstituted ⇌ 24 UDP + Anteisopentadecanoyllipoteichoic acid (n=24), linked, N-acetyl-D-glucosamine in the cytosol. anteisopentadecanoyl-lipoteichoic acid synthesis (n=24), linked, N-acetylglucosamine substituted (EC 2.7.8.-), encoded by GPICK_RS07745.
- ATP + H2CO3 + AIR → ADP + Phosphate + H+ + 5'-Phosphoribosyl-4-carboxy-5-aminoimidazole in the cytosol. NCAIR synthetase and NCAIR mutase, encoded by GPICK_RS13355.
- NADH + H+ + 14-methyl-trans-pentadec-2-enoyl-ACP → NAD + 14-methyl-pentadecanoyl-ACP in the cytosol. 14-methyl-trans-pentadec-2-enoyl-ACP:NAD+ oxidoreductase (A-specific) (EC 1.3.1.0), encoded by GPICK_RS12320.
- H2O + AIR ⇌ 0.5 O2 + Phosphate + H+ + Glycolaldehyde + Toxopyrimidine in the cytosol. 4-amino-5-hydroxymethyl-2-methylpyrimidine synthetase, encoded by GPICK_RS13390 and GPICK_RS02630.
- Acetyl-CoA + Carboxybiotin-carboxyl-carrier protein → Malonyl-CoA + Holo-[carboxylase] in the cytosol. Acetyl-CoA:carbon-dioxide ligase (ADP-forming) (EC 6.4.1.2), encoded by GPICK_RS10775 and GPICK_RS11755.
- NADH + H+ + 10-methyl-trans-undec-2-enoyl-ACP → NAD + 10-methyl-undecanoyl-ACP in the cytosol. 10-methyl-trans-undec-2-enoyl-ACP:NAD+ oxidoreductase (A-specific) (EC 1.3.1.0), encoded by GPICK_RS12320.
- Malonyl-acyl-carrierprotein- + 10-methyl-undecanoyl-ACP → CO2 + ACP + 12-methyl-3-oxo-tridecanoyl-ACP in the cytosol. 10-methyl-undecanoyl-ACP:malonyl-[acyl-carrier-protein] C-acyltransferase (decarboxylating) (EC 2.3.1.0), encoded by GPICK_RS07945 and GPICK_RS15035 and GPICK_RS15435 and GPICK_RS07925 and GPICK_RS15430.
- NADPH + H+ + 12-methyl-3-oxo-tridecanoyl-ACP ⇌ NADP + 12-methyl-3-hydroxy-tridecanoyl-ACP in the cytosol. 12-methyl-3-oxo-tridecanoyl-ACP:NADP+ oxidoreductase (EC 1.1.1.0), encoded by GPICK_RS15425 and GPICK_RS03490 and GPICK_RS07935.
- NADH + H+ + 6-methyl-trans-hept-2-enoyl-ACP → NAD + 6-methyl-heptanoyl-ACP in the cytosol. 6-methyl-trans-hept-2-enoyl-ACP:NAD+ oxidoreductase (A-specific) (EC 1.3.1.0), encoded by GPICK_RS12320.
- Malonyl-acyl-carrierprotein- + 6-methyl-heptanoyl-ACP → CO2 + ACP + 8-methyl-3-oxo-nonanoyl-ACP in the cytosol. 6-methyl-heptanoyl-ACP:malonyl-[acyl-carrier-protein] C-acyltransferase (decarboxylating) (EC 2.3.1.0), encoded by GPICK_RS15035 and GPICK_RS07945 and GPICK_RS15435 and GPICK_RS07925 and GPICK_RS15430.
- NADPH + H+ + 8-methyl-3-oxo-nonanoyl-ACP ⇌ NADP + 8-methyl-3-hydroxy-nonanoyl-ACP in the cytosol. 8-methyl-3-oxo-nonanoyl-ACP:NADP+ oxidoreductase (EC 1.1.1.0), encoded by GPICK_RS15425 and GPICK_RS03490 and GPICK_RS07935.
- H+ + dATP + GMP ⇌ GDP + dADP in the cytosol. guanylate kinase (GMP:dATP), encoded by GPICK_RS10360.
- → RNA transcription in the cytosol. RNA transcription, encoded by GPICK_RS03295 and GPICK_RS13150 and GPICK_RS02270 and GPICK_RS03300 and GPICK_RS07850 and GPICK_RS03450 and GPICK_RS16480 and GPICK_RS10310.
- O2 + 4 H+ + 4 Cytochrome c2+ ⇌ 2 H2O + 4 Cytochrome c3+ in the cytosol. Ferrocytochrome-c:oxygen oxidoreductase (EC 1.7.2.1, 1.9.3.1), encoded by GPICK_RS14410 or GPICK_RS14415 or GPICK_RS14425 or GPICK_RS14420.
- H2O + Ala-Leu → L-Alanine + L-Leucine in the cytosol. aminopeptidase (EC 3.4.13.18), encoded by GPICK_RS00900 or GPICK_RS05575.
- ATP + CoA + fa12 → PPi + AMP + fa12coa in the cytosol. FACOAL170(anteiso) (EC 6.2.1.3), encoded by GPICK_RS08980 and GPICK_RS01135 and GPICK_RS07790 and GPICK_RS07440.
- → Protein biosynthesis in the cytosol. Protein biosynthesis, encoded by GPICK_RS02075 and GPICK_RS06005 and GPICK_RS08485 and GPICK_RS00375 and GPICK_RS03355 and GPICK_RS03335 and GPICK_RS03285 and GPICK_RS00370 and GPICK_RS02250 and GPICK_RS03310 and GPICK_RS03330 and GPICK_RS08495 and GPICK_RS06970 and GPICK_RS02180 and GPICK_RS10340 and GPICK_RS06570 and GPICK_RS03290 and GPICK_RS13560 and GPICK_RS13140 and GPICK_RS03400 and GPICK_RS03210 and GPICK_RS03380 and GPICK_RS08745 and GPICK_RS01430 and GPICK_RS00365 and GPICK_RS03950 and GPICK_RS10225 and GPICK_RS00250 and GPICK_RS03395 and GPICK_RS03370 and GPICK_RS03340 and GPICK_RS15235 and GPICK_RS03215 and GPICK_RS16305 and GPICK_RS03385 and GPICK_RS03445 and GPICK_RS08510 and GPICK_RS03350 and GPICK_RS03415 and GPICK_RS16485 and GPICK_RS05460 and GPICK_RS05840 and GPICK_RS03325 and GPICK_RS10995 and GPICK_RS03390 and GPICK_RS10330 and GPICK_RS08500 and GPICK_RS14650 and GPICK_RS03960 and GPICK_RS06470 and GPICK_RS14645 and GPICK_RS03435 and GPICK_RS13165 and GPICK_RS10210 and GPICK_RS03255 and GPICK_RS03365 and GPICK_RS13555 and GPICK_RS08490 and GPICK_RS03440 and GPICK_RS10520 and GPICK_RS03410 and GPICK_RS03455 and GPICK_RS03375 and GPICK_RS03360 and GPICK_RS07400 and GPICK_RS03280 and GPICK_RS03945 and GPICK_RS07025 and GPICK_RS03305 and GPICK_RS07880 and GPICK_RS03405.
- NADH + H+ + (2E)-Decenoyl-CoA → NAD + Decanoyl-CoA in the cytosol. acyl-CoA dehydrogenase (decanoyl-CoA), encoded by GPICK_RS12090.
- 45 UDPglucuronate + 45 UDP-N-acetyl-D-galactosamine ⇌ 45 UDP + 45 UMP + teichuronic acid (GlcA + GalNac, 45 repeating unit) in the cytosol. teichuronic acid (n=45), unlinked, GalNAc-GlcA repeated, encoded by GPICK_RS09030.
- ALCTT ⇌ 2-Oxo-3-hydroxyisovalerate in the cytosol. 2-Acetolactate methylmutase (EC 5.4.99.3), encoded by GPICK_RS06065.
- hexadecanoyl-acp + Malonyl-acyl-carrierprotein- → CO2 + ACP + 3-Oxooctodecanoyl-ACP in the cytosol. 3-Oxooctodecanoyl-ACP:malonyl-[acyl-carrier-protein] C-acyltransferase (decarboxylating) (EC 2.3.1.0), encoded by GPICK_RS15035 and GPICK_RS07945 and GPICK_RS15435 and GPICK_RS07925 and GPICK_RS15430.
- NADPH + H+ + 3-Oxooctodecanoyl-ACP ⇌ NADP + 3-Hydroxyoctodecanoyl-ACP in the cytosol. 3-Hydroxyoctodecanoyl-ACP:NADP+ oxidoreductase (EC 1.1.1.0), encoded by GPICK_RS15425 and GPICK_RS03490 and GPICK_RS07935.
- 24 UDP-N-acetylglucosamine + Isopentadecanoyllipoteichoic acid (n=24), linked, unsubstituted ⇌ 24 UDP + Isopentadecanoyllipoteichoic acid (n=24), linked, N-acetyl-D-glucosamine in the cytosol. isopentadecanoyl-lipoteichoic acid synthesis (n=24), linked, N-acetylglucosamine substituted (EC 2.7.8.-), encoded by GPICK_RS07745.
- H2O + 5-Hydroxyisourate → CO2 + H+ + (R)-Allantoin in the cytosol. rxn04132, no gene assigned.
- D-mannose-6-phosphate ⇌ D-fructose-6-phosphate in the cytosol. D-mannose-6-phosphate aldose-ketose-isomerase (EC 5.3.1.8), encoded by GPICK_RS11730.
- D-glucose-6-phosphate ⇌ D-fructose-6-phosphate in the cytosol. D-glucose-6-phosphate aldose-ketose-isomerase (EC 5.3.1.9), encoded by GPICK_RS05635.
- 24 UDP-N-acetylglucosamine + Isoheptadecanoyllipoteichoic acid (n=24), linked, unsubstituted ⇌ 24 UDP + Isoheptadecanoyllipoteichoic acid (n=24), linked, N-acetyl-D-glucosamine in the cytosol. isoheptadecanoyl-lipoteichoic acid synthesis (n=24), linked, N-acetylglucosamine substituted (EC 2.7.8.-), encoded by GPICK_RS07745.
- ATP + CoA + fa1 → PPi + AMP + fa1coa in the cytosol. FACOAL140(ISO) (EC 6.2.1.3), encoded by GPICK_RS08980 and GPICK_RS01135 and GPICK_RS07790 and GPICK_RS07440.
- Quinol + 2 NO ⇌ H2O + Chinone + Nitrous oxide in the cytosol. Nitrous-oxide:(acceptor) oxidoreductase (NO-forming) (EC 1.7.99.7), encoded by GPICK_RS16090.
- NADH + H+ + 4-methyl-trans-pent-2-enoyl-ACP → NAD + 4-methyl-pentanoyl-ACP in the cytosol. 4-methyl-trans-pent-2-enoyl-ACP:NAD+ oxidoreductase (A-specific) (EC 1.3.1.0), encoded by GPICK_RS12320.
- Malonyl-acyl-carrierprotein- + 4-methyl-pentanoyl-ACP → CO2 + ACP + 6-methyl-3-oxo-heptanoyl-ACP in the cytosol. 4-methyl-pentanoyl-ACP:malonyl-[acyl-carrier-protein] C-acyltransferase (decarboxylating) (EC 2.3.1.0), encoded by GPICK_RS15035 and GPICK_RS07945 and GPICK_RS15435 and GPICK_RS07925 and GPICK_RS15430.
- NADPH + H+ + 6-methyl-3-oxo-heptanoyl-ACP ⇌ NADP + 6-methyl-3-hydroxy-heptanoyl-ACP in the cytosol. 6-methyl-3-oxo-heptanoyl-ACP:NADP+ oxidoreductase (EC 1.1.1.0), encoded by GPICK_RS03490 and GPICK_RS07935 and GPICK_RS15425.
- NADH + H+ + 12-methyl-trans-tridec-2-enoyl-ACP → NAD + 12-methyl-tridecanoyl-ACP in the cytosol. 12-methyl-trans-tridec-2-enoyl-ACP:NAD+ oxidoreductase (A-specific) (EC 1.3.1.0), encoded by GPICK_RS12320.
- Malonyl-acyl-carrierprotein- + 12-methyl-tridecanoyl-ACP → CO2 + ACP + 14-methyl-3-oxo-pentadecanoyl-ACP in the cytosol. 12-methyl-tridecanoyl-ACP:malonyl-[acyl-carrier-protein] C-acyltransferase (decarboxylating) (EC 2.3.1.0), encoded by GPICK_RS15035 and GPICK_RS07945 and GPICK_RS15435 and GPICK_RS07925 and GPICK_RS15430.
- NADPH + H+ + 14-methyl-3-oxo-pentadecanoyl-ACP ⇌ NADP + 14-methyl-3-hydroxy-pentadecanoyl-ACP in the cytosol. 14-methyl-3-oxo-pentadecanoyl-ACP:NADP+ oxidoreductase (EC 1.1.1.0), encoded by GPICK_RS03490 and GPICK_RS07935 and GPICK_RS15425.
- H+ + Glycerol-3-phosphate + Palmitoyl-CoA → CoA + 1-hexadecanoyl-sn-glycerol 3-phosphate in the cytosol. glycerol-3-phosphate: acyl-coa acyltransferase (16:0) (EC 2.3.1.15), encoded by GPICK_RS13825 and GPICK_RS07920.
- Palmitoyl-CoA + 1-hexadecanoyl-sn-glycerol 3-phosphate → CoA + 1,2-dihexadecanoyl-sn-glycerol 3-phosphate in the cytosol. palmitoyl-1-acylglycerol-3-phosphate O-acyltransferase (EC 2.3.1.51), encoded by GPICK_RS05355 and GPICK_RS02135.
- ATP + CoA + fa11 → PPi + AMP + fa11coa in the cytosol. FACOAL170(ISO) (EC 6.2.1.3), encoded by GPICK_RS08980 and GPICK_RS01135 and GPICK_RS07790 and GPICK_RS07440.
- 24 UDP-N-acetylglucosamine + Stearoyllipoteichoic acid (n=24), linked, unsubstituted ⇌ 24 UDP + Stearoyllipoteichoic acid (n=24), linked, N-acetyl-D-glucosamine in the cytosol. stearoyl-lipoteichoic acid synthesis (n=24), linked, N-acetylglucosamine substituted (EC 2.7.8.-), encoded by GPICK_RS07745.
- ATP + CoA + fa3 → PPi + AMP + fa3coa in the cytosol. FACOAL150(ISO) (EC 6.2.1.3), encoded by GPICK_RS01135 and GPICK_RS08980 and GPICK_RS07790 and GPICK_RS07440.
- NAD + Dihydrolipoamide ⇌ NADH + H+ + Lipoamide in the cytosol. Dihydrolipoamide:NAD+ oxidoreductase (EC 1.8.1.4), encoded by GPICK_RS10090 or GPICK_RS11530.
- 24 UDP-N-acetylglucosamine + Isohexadecanoyllipoteichoic acid (n=24), linked, unsubstituted ⇌ 24 UDP + Isohexadecanoyllipoteichoic acid (n=24), linked, N-acetyl-D-glucosamine in the cytosol. isohexadecanoyl-lipoteichoic acid synthesis (n=24), linked, N-acetylglucosamine substituted (EC 2.7.8.-), encoded by GPICK_RS07745.
- NADH + H+ + 8-methyl-trans-non-2-enoyl-ACP → NAD + 8-methyl-nonanoyl-ACP in the cytosol. 8-methyl-trans-non-2-enoyl-ACP:NAD+ oxidoreductase (A-specific) (EC 1.3.1.0), encoded by GPICK_RS12320.
- Malonyl-acyl-carrierprotein- + 8-methyl-nonanoyl-ACP → CO2 + ACP + 10-methyl-3-oxo-undecanoyl-ACP in the cytosol. 8-methyl-nonanoyl-ACP:malonyl-[acyl-carrier-protein] C-acyltransferase (decarboxylating) (EC 2.3.1.0), encoded by GPICK_RS07945 and GPICK_RS15035 and GPICK_RS15435 and GPICK_RS07925 and GPICK_RS15430.
- NADPH + H+ + 10-methyl-3-oxo-undecanoyl-ACP ⇌ NADP + 10-methyl-3-hydroxy-undecanoyl-ACP in the cytosol. 10-methyl-3-oxo-undecanoyl-ACP:NADP+ oxidoreductase (EC 1.1.1.0), encoded by GPICK_RS15425 and GPICK_RS03490 and GPICK_RS07935.
- Phosphate + Glycogen ⇌ Glucose-1-phosphate + glycogen(n-1) in the cytosol. 1,4-alpha-glucan-branching enzyme, encoded by GPICK_RS14470 and GPICK_RS05385.
- NADH + H+ + (2E)-Dodecenoyl-CoA → NAD + Lauroyl-CoA in the cytosol. acyl-CoA dehydrogenase (dodecanoyl-CoA), encoded by GPICK_RS12090.
- H2O + 5-Hydroxyisourate → CO2 + H+ + Allantoin in the cytosol. rxn04133, no gene assigned.
- H2O + Acetamide → NH3 + Acetate in the cytosol. Acetamide amidohydrolase (EC 3.5.1.4), encoded by GPICK_RS16345 and GPICK_RS12040.
- 24 UDP-N-acetylglucosamine + Myristoyllipoteichoic acid (n=24), linked, unsubstituted ⇌ 24 UDP + Myristoyllipoteichoic acid (n=24), linked, N-acetyl-D-glucosamine in the cytosol. myristoyl-lipoteichoic acid synthesis (n=24), linked, N-acetylglucosamine substituted (EC 2.7.8.-), encoded by GPICK_RS07745.
- H2O + Cystathionine → NH3 + Pyruvate + Homocysteine in the cytosol. Cystathionine L-homocysteine-lyase (deaminating) (EC 4.4.1.8), encoded by GPICK_RS12105 or GPICK_RS07520.
- CO2 + Acetyl-CoA + H+ + Reducedferredoxin ⇌ CoA + Pyruvate + Oxidizedferredoxin in the cytosol. pyruvate ferredoxin oxidoreductase (EC 1.2.7.1), encoded by GPICK_RS15655.
- TPP + ALCTT ⇌ Pyruvate + 2-Hydroxyethyl-ThPP in the cytosol. 2-Acetolactate pyruvate-lyase (carboxylating) (EC 2.2.1.6), encoded by GPICK_RS06060 and GPICK_RS06055.
- 2-Oxobutyrate + 2-Hydroxyethyl-ThPP ⇌ TPP + 2-Aceto-2-hydroxybutanoate in the cytosol. (S)-2-Aceto-2-hydroxybutanoate pyruvate-lyase (carboxylating) (EC 2.2.1.6), encoded by GPICK_RS06060 and GPICK_RS06055.
- 3 H2O + H2S + 3 Oxidizedferredoxin ⇌ 6 H+ + Sulfite + 3 Reducedferredoxin in the cytosol. sulphite reductase (EC 1.8.7.1), encoded by GPICK_RS12940.
- NADH + H+ + trans-Octodec-2-enoyl-ACP → NAD + Octodecanoyl-ACP in the cytosol. trans-Octodec-2-enoyl-ACP:NAD+ oxidoreductase (A-specific) (EC 1.3.1.0), encoded by GPICK_RS12320.
- O2 + 2 Isobutyryl-CoA → 2 H2O + 2 Methacrylyl-CoA in the cytosol. 2-Methylpropanoyl-CoA:oxygen 2,3-oxidoreductase (EC 1.3.99.2), encoded by GPICK_RS16120 and GPICK_RS16145.
- 24 UDP-N-acetylglucosamine + Isotetradecanoyllipoteichoic acid (n=24), linked, unsubstituted ⇌ 24 UDP + Isotetradecanoyllipoteichoic acid (n=24), linked, N-acetyl-D-glucosamine in the cytosol. isotetradecanoyl-lipoteichoic acid synthesis (n=24), linked, N-acetylglucosamine substituted (EC 2.7.8.-), encoded by GPICK_RS07745.
- O2 + 2-Octaprenyl-6-methoxyphenol → H2O + 2-Octaprenyl-6-methoxy-1,4-benzoquinone in the cytosol. 2-octaprenyl-6-methoxyphenol hydroxylase, no gene assigned.
- O2 + 2 2-Octaprenylphenol → 2 2-Octaprenyl-6-hydroxyphenol in the cytosol. 2-octaprenylphenol hydroxylase, no gene assigned.
- NAD + 4-Hydroxy-benzylalcohol → NADH + H+ + p-Hydroxybenzaldehyde in the cytosol. 4-hydroxy-benzyl-alcohol dehydrogenase, no gene assigned.
- 2-Oxoglutarate + H+ + Isochorismate → CO2 + Pyruvate + SHCHC in the cytosol. menaquinone biosynthesis protein-related (EC 2.5.1.64, 4.1.1.71, 4.1.3.-), no gene assigned.
- H2O + trdox + Peptide-L-methionine ⇌ trdrd + Peptide-L-methionine (R)-S-oxide in the cytosol. peptide-methionine:thioredoxin-disulfide S-oxidoreductase (EC 1.8.4.12), encoded by GPICK_RS11550.
- H2O2 + trdrd → 2 H2O + trdox in the cytosol. hydrogen peroxide reductase (thioredoxin) (EC 1.11.1.-), encoded by GPICK_RS14825.
- S-Adenosyl-L-methionine + Putrescine → CO2 + 5-Methylthioadenosine + Spermidine in the cytosol. Spermidine synthase, no gene assigned.
- H+ + 5-Methylthioadenosine + L-Homoserine → H2O + S-Adenosyl-L-methionine in the cytosol. S-Adenosyl-L-methionine hydrolase (EC 3.3.1.2), no gene assigned.